N10-formyl-tetrahydrofolate biosynthesis in an organism or community that the file does not name
Subsystem of output_orthofinder_from_LF82 (PaulineGHG/aucomana), a genome-scale metabolic model of an organism or community that the file does not name. It holds 5 reactions and 6 genes.

1. Methionine synthase (HOMOCYSMETB12-RXN)
   L-homocysteine + a 5-methyltetrahydrofolate -> L-methionine + a tetrahydrofolate  (cytosol)
   Genes: SF4085

2. glycine cleavage system H protein (GCVMULTI-RXN)
   glycine + a tetrahydrofolate + NAD+ <-> a 5,10-methylenetetrahydrofolate + ammonium + CO2 + NADH  (cytosol)
   Genes: SF2890

3. Serine hydroxymethyltransferase (GLYOHMETRANS-RXN)
   L-serine + a tetrahydrofolate <-> a 5,10-methylenetetrahydrofolate + glycine + H2O  (cytosol)
   Genes: SF2598

4. Thymidylate synthase (THYMIDYLATESYN-RXN)
   a 5,10-methylenetetrahydrofolate + dUMP -> dTMP + a 7,8-dihydrofolate  (cytosol)
   Genes: SF2837

5. Uncharacterized oxidoreductase ydgB (DIHYDROFOLATEREDUCT-RXN)
   a 7,8-dihydrofolate + NADPH + H+ -> a tetrahydrofolate + NADP+  (cytosol)
   Genes: (SF0045) or (SF1627)